EcuniculiEC3 (maureencarey/paradigm): Cell Envelope Biosynthesis
Organism: an organism or community that the file does not name
7 reactions and 6 genes.
The model file names no subsystems; reactions are grouped by the subsystem or pathway that their identifiers have in BiGG, VMH, KEGG or MetaCyc, so a group may be only a fragment of its pathway.

reaction | equation | compartment | EC | gene rule | PMID
G1PACT: Glucosamine-1-phosphate N-acetyltransferase | Acetyl-CoA + D-Glucosamine 1-phosphate => N-Acetyl-D-glucosamine 1-phosphate + Coenzyme A + H+ | cytosol | 2.3.1.157, 2.3.1.4 | AEWR_110680-t26_1-p1 | -
UAGDP: UDP-N-acetylglucosamine diphosphorylase | N-Acetyl-D-glucosamine 1-phosphate + H+ + UTP => Diphosphate + UDP-N-acetyl-D-glucosamine | cytosol | 2.7.7.23 | AEWR_110680-t26_1-p1 or AEWR_111780-t26_1-p1 | -
MAN1PT2: Mannose-1-phosphate guanylyltransferase (GDP) | GDP + H+ + D-Mannose 1-phosphate => GDP-D-mannose + Phosphate | cytosol | 2.7.7.22 | AEWR_110680-t26_1-p1 | -
GALUi: UTP-glucose-1-phosphate uridylyltransferase (irreversible) | D-Glucose 1-phosphate + H+ + UTP => Diphosphate + UDPglucose | cytosol | 2.7.7.64, 2.7.7.9 | AEWR_030190-t26_1-p1 or AEWR_110680-t26_1-p1 | -
G1PCTYT: Alpha-D-glucose cytidylyltransferase | CTP + D-Glucose 1-phosphate + H+ => CDP-glucose + Diphosphate | cytosol | 2.7.7.33 | AEWR_110680-t26_1-p1 | -
PGAMT: Phosphoglucosamine mutase | D-Glucosamine 1-phosphate => D-Glucosamine 6-phosphate | cytosol | 5.4.2.10 | AEWR_010480-t26_1-p1 or AEWR_030270-t26_1-p1 | -
GF6PTA: Glutamine-fructose-6-phosphate transaminase | D-Fructose 6-phosphate + L-Glutamine => D-Glucosamine 6-phosphate + L-Glutamate | cytosol | 2.6.1.16 | AEWR_071250-t26_1-p1 | -